creole_kbase (oquinterol/GEMs-Phureja-Creole): genome-scale metabolic model of an organism or community that the file does not name
File creole_kbase.xml in the GitHub repository oquinterol/GEMs-Phureja-Creole.

The model has 1085 reactions, 1134 metabolites and 0 genes. Metabolites by compartment: d0 347, cytosol 320, m0 168, compartment x0 118, r0 62, n0 54, v0 24, extracellular space 15, g0 13, compartment w0 12, j0 1.
The model file names no subsystems; reactions are grouped by the subsystem or pathway that their identifiers have in BiGG, VMH, KEGG or MetaCyc, so a group may be only a fragment of its pathway.

Subsystems (reactions, genes):
- Transport, Outer Membrane Porin: 91, 0
- Transport: 69, 0
- Pyrimidine metabolism: 59, 0
- Purine metabolism: 46, 0
- Glycolysis / Gluconeogenesis: 43, 0
- Reactions with no subsystem: 33, 0
- Transport, extracellular: 33, 0
- Phenylpropanoid biosynthesis: 32, 0
- Transport, Mitochondrial: 28, 0
- Terpenoid backbone biosynthesis: 27, 0
- Fatty acid biosynthesis: 25, 0
- Glycine, serine and threonine metabolism: 24, 0
- Arginine and proline metabolism: 23, 0
- Alanine, aspartate and glutamate metabolism: 21, 0
- Ubiquinone and other terpenoid-quinone biosynthesis: 21, 0
- Nicotinate and nicotinamide metabolism: 20, 0
- Cysteine and methionine metabolism: 19, 0
- Phenylalanine, tyrosine and tryptophan biosynthesis: 19, 0
- Pentose phosphate pathway: 17, 0
- Exchange and demand reactions: 17, 0
- Citrate cycle (TCA cycle): 16, 0
- Glyoxylate and dicarboxylate metabolism: 15, 0
- Riboflavin metabolism: 15, 0
- Vitamin B6 metabolism: 14, 0
- One carbon pool by folate: 14, 0
- Folate biosynthesis: 14, 0
- Transport, Inner Membrane: 13, 0
- superpathway of fatty acid biosynthesis II (plant): 12, 0
- Thiamine metabolism: 11, 0
- Starch and sucrose metabolism: 10, 0
- Histidine metabolism: 10, 0
- Pantothenate and CoA biosynthesis: 9, 0
- long-chain fatty acid activation: 9, 0
- Valine, leucine and isoleucine degradation: 9, 0
- Valine, leucine and isoleucine biosynthesis: 8, 0
- Transport, Nuclear: 8, 0
- Carbon fixation in photosynthetic organisms: 7, 0
- Glutathione metabolism: 7, 0
- Phenylalanine metabolism: 7, 0
- suberin monomers biosynthesis: 6, 0
- C4 photosynthetic carbon assimilation cycle, NADP-ME type: 6, 0
- Cutin, suberine and wax biosynthesis: 6, 0
- fatty acid elongation -- saturated: 6, 0
- (aminomethyl)phosphonate degradation: 5, 0
- Pyruvate metabolism: 5, 0
- Lysine biosynthesis: 5, 0
- oleate biosynthesis I (plants): 5, 0
- oxygenic photosynthesis: 5, 0
- Pentose and glucuronate interconversions: 4, 0
- Sulfur metabolism: 4, 0
- Flavonoid biosynthesis: 4, 0
- C4 photosynthetic carbon assimilation cycle, NAD-ME type: 4, 0
- ubiquinol-9 biosynthesis (prokaryotic): 4, 0
- superpathway of branched chain amino acid biosynthesis: 4, 0
- NAD/NADH phosphorylation and dephosphorylation: 3, 0
- Nitrogen metabolism: 3, 0
- pyruvate fermentation to acetate and lactate I: 3, 0
- Cyanoamino acid metabolism: 3, 0
- Biotin metabolism: 3, 0
- Teichoic acid biosynthesis: 3, 0
- ophiobolin F biosynthesis: 3, 0
- octane oxidation: 3, 0
- fatty acid salvage: 3, 0
- Transport, Peroxisomal: 3, 0
- heterolactic fermentation: 3, 0
- phytyl diphosphate biosynthesis: 3, 0
- cis-vaccenate biosynthesis: 3, 0
- L-methionine biosynthesis I: 3, 0
- ubiquinol-9 biosynthesis (eukaryotic): 3, 0
- chlorophyll a biosynthesis II: 3, 0
- monolignol glucosides biosynthesis: 3, 0
- gamma-linolenate biosynthesis II (animals): 3, 0
- thioredoxin pathway: 3, 0
- C4 photosynthetic carbon assimilation cycle, PEPCK type: 3, 0
- itaconate biosynthesis I: 3, 0
- Fatty Acid Degradation: 2, 0
- Glycerophospholipid metabolism: 2, 0
- L-valine degradation I: 2, 0
- Amino sugar and nucleotide sugar metabolism: 2, 0
- L-leucine degradation I: 2, 0
- Galactose metabolism: 2, 0
- Ascorbate and aldarate metabolism: 2, 0
- Fructose and mannose metabolism: 2, 0
- biotin biosynthesis I: 2, 0
- L-isoleucine degradation I: 2, 0
- superpathway of purine nucleotides de novo biosynthesis II: 2, 0
- pyrimidine deoxyribonucleotides de novo biosynthesis III: 2, 0
- L-methionine biosynthesis II (plants): 2, 0
- superpathway of ammonia assimilation (plants): 2, 0
- pyridoxal 5'-phosphate biosynthesis II: 2, 0
- phylloquinol biosynthesis: 2, 0
- cutin biosynthesis: 2, 0
- thiazole biosynthesis III (eukaryotes): 2, 0
- assimilatory sulfate reduction II: 2, 0
- ribose phosphorylation: 2, 0
- sucrose degradation II (sucrose synthase): 2, 0
- pyruvate fermentation to ethanol II: 1, 0
- superpathway of chorismate metabolism: 1, 0
- S-methyl-L-methionine cycle: 1, 0
- Fatty acid elongation: 1, 0
- N-glucosylnicotinate metabolism: 1, 0
- Synthesis and degradation of ketone bodies: 1, 0
- Tyrosine metabolism: 1, 0
- L-lysine biosynthesis I: 1, 0
- beta-Alanine metabolism: 1, 0
- superpathway of cytosolic glycolysis (plants), pyruvate dehydrogenase and TCA cycle: 1, 0
- ATP biosynthesis: 1, 0
- Inorganic Ion Transport and Metabolism: 1, 0
- superpathway of histidine, purine, and pyrimidine biosynthesis: 1, 0
- sporopollenin precursors biosynthesis: 1, 0
- Biosynthesis of unsaturated fatty acids: 1, 0
- glycerol-3-phosphate to cytochrome bo oxidase electron transfer: 1, 0
- L-methionine salvage from L-homocysteine: 1, 0
- Transport, periplasmatic: 1, 0
- Transport, Outer Membrane: 1, 0
- aerobic respiration I (cytochrome c): 1, 0
- nitrate reduction II (assimilatory): 1, 0
- mannitol degradation II: 1, 0
- mixed acid fermentation: 1, 0
- NADH repair: 1, 0
- NADPH repair (prokaryotes): 1, 0
- plastoquinol-9 biosynthesis I: 1, 0
- UDP-beta-L-arabinose biosynthesis II (from beta-L-arabinose): 1, 0
- luteolin biosynthesis: 1, 0
- pyridine nucleotide cycling (plants): 1, 0
- molybdenum cofactor biosynthesis: 1, 0
- methylerythritol phosphate pathway II: 1, 0
- 5'-deoxyadenosine degradation I: 1, 0

Biomass reaction Plant Leaf (Core): 0.13 L-Glutamate [cytosol] + 0.15 Glycine [cytosol] + 0.161 L-Alanine [cytosol] + 0.096 L-Lysine [cytosol] + 0.098 L-Aspartate [cytosol] + 0.11 L-Arginine [cytosol] + 0.071 L-Glutamine [cytosol] + 0.1 L-Serine [cytosol] + 0.049 L-Methionine [cytosol] + 0.024 L-Tryptophan [cytosol] + 0.074 L-Phenylalanine [cytosol] + 0.049 L-Tyrosine [cytosol] + 0.029 L-Cysteine [cytosol] + 0.172 L-Leucine [cytosol] + 0.038 L-Histidine [cytosol] + 0.096 L-Proline [cytosol] + 0.056 L-Asparagine [cytosol] + 0.127 L-Valine [cytosol] + 0.096 L-Threonine [cytosol] + 0.083 L-Isoleucine [cytosol] + 30 ATP [cytosol] + 0.026 CTP [cytosol] + 0.026 GTP [cytosol] + 0.027 UTP [cytosol] + 0.03 dATP [cytosol] + 0.026 dCTP [cytosol] + 0.026 dGTP [cytosol] + 0.03 TTP [cytosol] + 1.59 ALPHA-D-GLUCOSE [cytosol] + 0.2271 FRUCTOSE [cytosol] + 0.766 UDP-xylose [cytosol] + 0.0377 beta-D-Ribofuranose [cytosol] + 0.13 Glycerol-3-phosphate [cytosol] + 0.076 Ferulate [cytosol] + 0.55 4-Coumarate [cytosol] + 0.329 Palmitate [cytosol] + 0.015 Oleate [cytosol] + 0.011 ocdca [cytosol] + 0.0001 BIOT [cytosol] + 0.0001 TPP [cytosol] + 0.0001 Pyridoxal phosphate [cytosol] + 0.0003 NAD [cytosol] + 0.00015 NADH [cytosol] + 0.00013 NADP [cytosol] + 0.0001 NADPH [cytosol] + 0.0001 FAD [cytosol] + 0.0001 FMN [cytosol] + 0.000136 CoA [cytosol] + 0.0001 Tetrahydrofolate [cytosol] + 0.0001 5-Formyltetrahydrofolate [cytosol] + 0.0001 10-Formyltetrahydrofolate [cytosol] + 0.0001 5-10-Methenyltetrahydrofolate [cytosol] + 0.0001 5-10-Methylenetetrahydrofolate [cytosol] + 0.0001 5-Methyltetrahydrofolate [cytosol] + 0.0001 2,3-dimethoxy-5-methyl-6-[(2E,6E,10E,14E,18E,22E,26E,30E)-3,7,11,15,19,23,27,31,35-nonamethylhexatriaconta-2,6,10,14,18,22,26,30,34-nonaen-1-yl]benzene-1,4-diol [cytosol] + 0.000155 Plastoquinol-9 [cytosol] + 0.000543 S-Adenosyl-L-methionine [cytosol] + 0.001 Phosphopantetheine [cytosol] + 0.000975 Phytonadiol [d0] + 0.0757 Oxaloacetate [cytosol] + 0.037 L-Malate [cytosol] + 0.013 Citrate [cytosol] + 0.086 cis-Aconitate [cytosol] + 0.039 L-Lactate [cytosol] + 0.307 K+ [cytosol] + 0.21 Cl- [cytosol] + 30 H2O [cytosol] => 0.218 PPi [cytosol] + 0.766 UDP [cytosol] + 30 ADP [cytosol] + 30 Phosphate [cytosol] + 30 H+ [cytosol] + Biomass [cytosol]

Biomass reaction Plant Leaf: 0.13 L-Glutamate [cytosol] + 0.15 Glycine [cytosol] + 0.161 L-Alanine [cytosol] + 0.096 L-Lysine [cytosol] + 0.098 L-Aspartate [cytosol] + 0.11 L-Arginine [cytosol] + 0.071 L-Glutamine [cytosol] + 0.1 L-Serine [cytosol] + 0.049 L-Methionine [cytosol] + 0.024 L-Tryptophan [cytosol] + 0.074 L-Phenylalanine [cytosol] + 0.049 L-Tyrosine [cytosol] + 0.029 L-Cysteine [cytosol] + 0.172 L-Leucine [cytosol] + 0.038 L-Histidine [cytosol] + 0.096 L-Proline [cytosol] + 0.056 L-Asparagine [cytosol] + 0.127 L-Valine [cytosol] + 0.096 L-Threonine [cytosol] + 0.083 L-Isoleucine [cytosol] + 30 ATP [cytosol] + 0.026 CTP [cytosol] + 0.026 GTP [cytosol] + 0.027 UTP [cytosol] + 0.03 dATP [cytosol] + 0.026 dCTP [cytosol] + 0.026 dGTP [cytosol] + 0.03 TTP [cytosol] + 1.59 ALPHA-D-GLUCOSE [cytosol] + 0.2271 FRUCTOSE [cytosol] + 0.766 UDP-xylose [cytosol] + 0.0377 beta-D-Ribofuranose [cytosol] + 0.13 Glycerol-3-phosphate [cytosol] + 0.076 Ferulate [cytosol] + 0.55 4-Coumarate [cytosol] + 0.329 Palmitate [cytosol] + 0.015 Oleate [cytosol] + 0.011 ocdca [cytosol] + 0.0001 BIOT [cytosol] + 0.0001 TPP [cytosol] + 0.0001 Pyridoxal phosphate [cytosol] + 0.0003 NAD [cytosol] + 0.00015 NADH [cytosol] + 0.00013 NADP [cytosol] + 0.0001 NADPH [cytosol] + 0.0001 FAD [cytosol] + 0.0001 FMN [cytosol] + 0.000136 CoA [cytosol] + 0.0001 Tetrahydrofolate [cytosol] + 0.0001 5-Formyltetrahydrofolate [cytosol] + 0.0001 10-Formyltetrahydrofolate [cytosol] + 0.0001 5-10-Methenyltetrahydrofolate [cytosol] + 0.0001 5-10-Methylenetetrahydrofolate [cytosol] + 0.0001 5-Methyltetrahydrofolate [cytosol] + 0.0001 2,3-dimethoxy-5-methyl-6-[(2E,6E,10E,14E,18E,22E,26E,30E)-3,7,11,15,19,23,27,31,35-nonamethylhexatriaconta-2,6,10,14,18,22,26,30,34-nonaen-1-yl]benzene-1,4-diol [cytosol] + 0.000155 Plastoquinol-9 [cytosol] + 0.000543 S-Adenosyl-L-methionine [cytosol] + 0.001 Phosphopantetheine [cytosol] + 0.000975 Phytonadiol [d0] + 0.0757 Oxaloacetate [cytosol] + 0.037 L-Malate [cytosol] + 0.013 Citrate [cytosol] + 0.086 cis-Aconitate [cytosol] + 0.039 L-Lactate [cytosol] + 0.307 K+ [cytosol] + 0.21 Cl- [cytosol] + 30 H2O [cytosol] => 0.218 PPi [cytosol] + 0.766 UDP [cytosol] + 30 ADP [cytosol] + 30 Phosphate [cytosol] + 30 H+ [cytosol] + Biomass [cytosol]